C_acetobutylicum (DriesClose/Validation-PaRMMoSaHN): guanosine nucleotides degradation I
Organism: an organism or community that the file does not name
15 reactions and 1 gene.

1. Adenosine 5'-monophosphate phosphohydrolase, EC 3.1.3.5
   H2O + AMP → Phosphate + Adenosine  (cytosol)
   Genes: BCPNCO_02325

2. Cytidine-5'-monophosphate phosphohydrolase, EC 3.1.3.5
   H2O + CMP → Phosphate + Cytidine  (cytosol)
   Genes: BCPNCO_02325

3. Uridine 5'-monophosphate phosphohydrolase, EC 3.1.3.5
   H2O + UMP → Phosphate + Uridine  (cytosol)
   Genes: BCPNCO_02325

4. Inosine 5'-monophosphate phosphohydrolase, EC 3.1.3.5
   H2O + IMP → Phosphate + Inosine  (cytosol)
   Genes: BCPNCO_02325

5. Guanosine 5'-monophosphate phosphohydrolase, EC 3.1.3.5
   H2O + GMP → Phosphate + Guanosine  (cytosol)
   Genes: BCPNCO_02325

6. Thymidylate 5'-phosphohydrolase, EC 3.1.3.5
   H2O + dTMP → Phosphate + Thymidine  (cytosol)
   Genes: BCPNCO_02325

7. 2'-Deoxycytidine 5'-monophosphate phosphohydrolase, EC 3.1.3.5
   H2O + dCMP → Phosphate + Deoxycytidine  (cytosol)
   Genes: BCPNCO_02325

8. 2'-Deoxyguanosine 5'-monophosphate phosphohydrolase, EC 3.1.3.5
   H2O + dGMP → Phosphate + Deoxyguanosine  (cytosol)
   Genes: BCPNCO_02325

9. 2'-Deoxyadenosine 5'-monophosphate phosphohydrolase, EC 3.1.3.5
   H2O + dAMP → Phosphate + Deoxyadenosine  (cytosol)
   Genes: BCPNCO_02325

10. 2'-Deoxyuridine 5'-monophosphate phosphohydrolase, EC 3.1.3.5
   H2O + dUMP → Phosphate + Deoxyuridine  (cytosol)
   Genes: BCPNCO_02325

11. Nicotinamide ribonucleotide phosphohydrolase, EC 3.1.3.5
   H2O + Nicotinamide ribonucleotide → Phosphate + N-Ribosylnicotinamide  (cytosol)
   Genes: BCPNCO_02325

12. Xanthosine 5'-phosphate phosphohydrolase, EC 3.1.3.5
   H2O + XMP → Phosphate + Xanthosine  (cytosol)
   Genes: BCPNCO_02325

13. Nicotinate D-ribonucleotide phosphohydrolase, EC 3.1.3.5
   H2O + Nicotinate ribonucleotide → Phosphate + Nicotinate D-ribonucleoside  (cytosol)
   Genes: BCPNCO_02325

14. 5'-ribonucleotide phosphohydrolase, EC 3.1.3.5
   H2O + 5'-Ribonucleotide → Phosphate + H+ + Ribonucleoside  (cytosol)
   Genes: BCPNCO_02325

15. 5'-nucleotidase (dIMP), EC 3.1.3.5
   H2O + dIMP → Phosphate + Deoxyinosine  (cytosol)
   Genes: BCPNCO_02325